Biosynthesis of cofactors - Artemia franciscana
KEGG pathway afra01240
Organism: Artemia franciscana (Eukaryotes > Animals > other Arthropods > Crustaceans)
The steps and any description are KEGG's general ones. This genome's genes are matched to them by orthology.
Only part of this genome's gene assignments is listed here.
Class: Pathway map

## Ubiquinone biosynthesis, eukaryotes, 4-hydroxybenzoate + polyprenyl-PP => ubiquinone (module M00128, complete in this genome)
1) 4-Hydroxybenzoate + all-trans-Polyprenyl diphosphate => 4-Hydroxy-3-polyprenylbenzoate. all-trans-Polyprenyl diphosphate + 4-Hydroxybenzoate <=> 4-Hydroxy-3-polyprenylbenzoate + Diphosphate (R05000, EC 2.5.1.39). Catalysed by 4-hydroxybenzoate polyprenyltransferase: Coq2 (136037716).
2) 4-Hydroxy-3-polyprenylbenzoate => 3,4-Dihydroxy-5-polyprenylbenzoate. 4-Hydroxy-3-polyprenylbenzoate + 2 Reduced [2Fe-2S] ferredoxin + Oxygen + 2 H+ <=> 3,4-Dihydroxy-5-polyprenylbenzoate + 2 Oxidized [2Fe-2S] ferredoxin + H2O (R08770, EC 1.14.15.45). Catalysed by 4-hydroxy-3-polyprenylbenzoate 5-hydroxylase / 2-methoxy-6-polyprenylphenol 4-hydroxylase: Coq6 (136029103).
3) 3,4-Dihydroxy-5-polyprenylbenzoate => 3-Methoxy-4-hydroxy-5-polyprenylbenzoate. 3,4-Dihydroxy-5-polyprenylbenzoate + S-Adenosyl-L-methionine <=> 3-Methoxy-4-hydroxy-5-polyprenylbenzoate + S-Adenosyl-L-homocysteine (R08771, EC 2.1.1.114). Catalysed by polyprenyldihydroxybenzoate methyltransferase / 3-demethylubiquinol 3-O-methyltransferase: 136037161.
4) 3-Methoxy-4-hydroxy-5-polyprenylbenzoate => 2-Polyprenyl-6-methoxyphenol. 3-Methoxy-4-hydroxy-5-polyprenylbenzoate <=> 2-Polyprenyl-6-methoxyphenol + CO2 (R08772, EC 4.1.1.130). Catalysed by 4-hydroxy-3-methoxy-5-polyprenylbenzoate decarboxylase: Coq4 (136037019).
5) 2-Polyprenyl-6-methoxyphenol => 2-Methoxy-6-all-trans-polyprenyl-1,4-benzoquinol. 2-Polyprenyl-6-methoxyphenol + 2 Reduced [2Fe-2S] ferredoxin + Oxygen + 2 H+ <=> 2-Methoxy-6-all-trans-polyprenyl-1,4-benzoquinol + 2 Oxidized [2Fe-2S] ferredoxin + H2O (R13426, EC 1.14.15.46). Catalysed by 4-hydroxy-3-polyprenylbenzoate 5-hydroxylase / 2-methoxy-6-polyprenylphenol 4-hydroxylase: Coq6.
6) 2-Methoxy-6-all-trans-polyprenyl-1,4-benzoquinol => 5-Methoxy-2-methyl-3-(all-trans-polyprenyl)benzene-1,4-diol. S-Adenosyl-L-methionine + 2-Methoxy-6-all-trans-polyprenyl-1,4-benzoquinol <=> S-Adenosyl-L-homocysteine + 5-Methoxy-2-methyl-3-(all-trans-polyprenyl)benzene-1,4-diol (R09737, EC 2.1.1.201). Catalysed by 2-methoxy-6-polyprenyl-1,4-benzoquinol methylase: Coq5 (136025963).
7) 5-Methoxy-2-methyl-3-(all-trans-polyprenyl)benzene-1,4-diol => 2-Polyprenyl-3-methyl-6-methoxy-1,4-benzoquinone. Reaction R13456.
8) 2-Polyprenyl-3-methyl-6-methoxy-1,4-benzoquinone => 2-Polyprenyl-3-methyl-5-hydroxy-6-methoxy-1,4-benzoquinone. 2-Polyprenyl-3-methyl-6-methoxy-1,4-benzoquinone + NADH + Oxygen <=> 2-Polyprenyl-3-methyl-5-hydroxy-6-methoxy-1,4-benzoquinone + NAD+ + H2O (R13408, EC 1.14.13.253). Catalysed by 3-demethoxyubiquinone 3-hydroxylase (NADH): Coq7 (136035429).
9) 2-Polyprenyl-3-methyl-5-hydroxy-6-methoxy-1,4-benzoquinone => Ubiquinone. 2-Polyprenyl-3-methyl-5-hydroxy-6-methoxy-1,4-benzoquinone + S-Adenosyl-L-methionine <=> Ubiquinone + S-Adenosyl-L-homocysteine (R08781, EC 2.1.1.64). Catalysed by polyprenyldihydroxybenzoate methyltransferase / 3-demethylubiquinol 3-O-methyltransferase: 136037161.

## Adenine ribonucleotide biosynthesis, IMP => ADP,ATP (module M00049, complete in this genome)
1) IMP => N6-(1,2-Dicarboxyethyl)-AMP. GTP + IMP + L-Aspartate <=> GDP + Orthophosphate + N6-(1,2-Dicarboxyethyl)-AMP (R01135, EC 6.3.4.4). Catalysed by adenylosuccinate synthase: Adss (136030438).
2) N6-(1,2-Dicarboxyethyl)-AMP => AMP. N6-(1,2-Dicarboxyethyl)-AMP <=> Fumarate + AMP (R01083, EC 4.3.2.2). Catalysed by adenylosuccinate lyase: Adsl (136026165).
3) AMP => ADP. ATP + AMP <=> 2 ADP (R00127, EC 2.7.4.3). Catalysed by adenylate kinase: Ak1 (136031506), Ak2 (136040968); adenylate kinase: Ak6 (136037812). Alternatively: Nucleoside triphosphate + AMP <=> NDP + ADP (R00333, EC 2.7.4.10). Catalysed by nucleoside-triphosphate--adenylate kinase: Ak3 (136039964).
4) ADP => ATP. ATP + NDP <=> ADP + Nucleoside triphosphate (R00331, EC 2.7.4.6). Catalysed by nucleoside-diphosphate kinase: awd (136030008), 136031847.

## Pyrimidine ribonucleotide biosynthesis, UMP => UDP/UTP,CDP/CTP (module M00052, complete in this genome)
1) UMP <=> UDP. ATP + UMP <=> ADP + UDP (R00158, EC 2.7.4.14). Catalysed by UMP-CMP kinase: Dak1 (136031321).
2) UDP <=> UTP. ATP + UDP <=> ADP + UTP (R00156, EC 2.7.4.6). Catalysed by nucleoside-diphosphate kinase: awd, 136031847.
3) UTP => CTP. ATP + UTP + Ammonia <=> ADP + Orthophosphate + CTP (R00571, EC 6.3.4.2). Catalysed by CTP synthase: Ctps (136035634). Alternatively: ATP + UTP + L-Glutamine + H2O <=> ADP + Orthophosphate + CTP + L-Glutamate (R00573, EC 6.3.4.2). Catalysed by CTP synthase: Ctps.
4) CTP <=> CDP. ATP + CDP <=> ADP + CTP (R00570, EC 2.7.4.6). Catalysed by nucleoside-diphosphate kinase: awd, 136031847.

## Coenzyme A biosynthesis, pantothenate => CoA (module M00120, complete in this genome)
1) Pantothenate => D-4'-Phosphopantothenate. ATP + Pantothenate <=> ADP + D-4'-Phosphopantothenate (R03018, EC 2.7.1.33). Catalysed by type II pantothenate kinase: fbl (136030177).
2) D-4'-Phosphopantothenate => (R)-4'-Phosphopantothenoyl-L-cysteine. ATP + D-4'-Phosphopantothenate + L-Cysteine <=> AMP + Diphosphate + (R)-4'-Phosphopantothenoyl-L-cysteine (R04230, EC 6.3.2.51). Catalysed by phosphopantothenate---cysteine ligase (ATP): Ppcs (136032305).
3) (R)-4'-Phosphopantothenoyl-L-cysteine => Pantetheine 4'-phosphate. (R)-4'-Phosphopantothenoyl-L-cysteine <=> Pantetheine 4'-phosphate + CO2 (R03269, EC 4.1.1.36). Catalysed by phosphopantothenoylcysteine decarboxylase: Ppcdc (136029986).
4) Pantetheine 4'-phosphate => Dephospho-CoA. ATP + Pantetheine 4'-phosphate <=> Diphosphate + Dephospho-CoA (R03035, EC 2.7.7.3). Catalysed by phosphopantetheine adenylyltransferase / dephospho-CoA kinase: 136039166, 136040335, 136041209.
5) Dephospho-CoA => CoA. ATP + Dephospho-CoA <=> ADP + CoA (R00130, EC 2.7.1.24). Catalysed by phosphopantetheine adenylyltransferase / dephospho-CoA kinase: 136039166, 136040335, 136041209.

## C1-unit interconversion, eukaryotes (module M00141, complete in this genome)
1) Tetrahydrofolate => 5,10-Methylenetetrahydrofolate. 5,10-Methylenetetrahydrofolate + Glycine + H2O <=> Tetrahydrofolate + L-Serine (R00945, EC 2.1.2.1). Catalysed by glycine hydroxymethyltransferase: 136030105, 136040122.
2) 5,10-Methylenetetrahydrofolate <=> 5,10-Methenyltetrahydrofolate. 5,10-Methylenetetrahydrofolate + NADP+ <=> 5,10-Methenyltetrahydrofolate + NADPH (R01220, EC 1.5.1.5). Catalysed by methylenetetrahydrofolate dehydrogenase (NADP+) / methenyltetrahydrofolate cyclohydrolase / formyltetrahydrofolate synthetase: pug (136026287).
3) 5,10-Methenyltetrahydrofolate <=> 10-Formyltetrahydrofolate. 5,10-Methenyltetrahydrofolate + H2O <=> 10-Formyltetrahydrofolate + H+ (R01655, EC 3.5.4.9). Catalysed by methylenetetrahydrofolate dehydrogenase (NADP+) / methenyltetrahydrofolate cyclohydrolase / formyltetrahydrofolate synthetase: pug.
4) 10-Formyltetrahydrofolate => Tetrahydrofolate. Tetrahydrofolate + Formate + ATP <=> ADP + Orthophosphate + 10-Formyltetrahydrofolate (R00943, EC 6.3.4.3). Catalysed by methylenetetrahydrofolate dehydrogenase (NADP+) / methenyltetrahydrofolate cyclohydrolase / formyltetrahydrofolate synthetase: pug.

## Lipoic acid biosynthesis, animals and bacteria, octanoyl-ACP => dihydrolipoyl-H => dihydrolipoyl-E2 (module M00883, complete in this genome)
1) Octanoyl-[acp] => [Glycine cleavage system H]-N6-octanoyl-L-lysine. Octanoyl-[acp] + Glycine cleavage system H <=> [Glycine cleavage system H]-N6-octanoyl-L-lysine + Acyl-carrier protein (R12428, EC 2.3.1.181). Catalysed by lipoyl(octanoyl) transferase 2: Lipt2 (136039361).
2) [Glycine cleavage system H]-N6-octanoyl-L-lysine => Dihydrolipoylprotein. [Glycine cleavage system H]-N6-octanoyl-L-lysine + [Fe-S] cluster scaffold protein carrying a [4Fe-4S]2+ cluster + 2 S-Adenosyl-L-methionine + 2 Reduced [2Fe-2S] ferredoxin + 8 H+ <=> Dihydrolipoylprotein + [Fe-S] cluster scaffold protein + 2 Hydrogen sulfide + 4 Fe2+ + 2 L-Methionine + 2 5'-Deoxyadenosine + 2 Oxidized [2Fe-2S] ferredoxin (R12424, EC 2.8.1.8). Catalysed by lipoyl synthase: Las (136036462).
3) Dihydrolipoylprotein => Enzyme N6-(dihydrolipoyl)lysine. Dihydrolipoylprotein + Lipoyl-carrier protein E2 <=> Glycine cleavage system H + Enzyme N6-(dihydrolipoyl)lysine (R12432, EC 2.3.1.204). Catalysed by lipoyltransferase 1: Lipt1 (136029262).

## Glutathione biosynthesis, glutamate => glutathione (module M00118, complete in this genome)
1) L-Glutamate => gamma-L-Glutamyl-L-cysteine. ATP + L-Glutamate + L-Cysteine <=> ADP + Orthophosphate + gamma-L-Glutamyl-L-cysteine (R00894, EC 6.3.2.2). Catalysed by glutamate---cysteine ligase catalytic subunit: 136031101, Gclc (136031221); glutamate---cysteine ligase regulatory subunit: Gclm (136041306).
2) gamma-L-Glutamyl-L-cysteine => Glutathione. ATP + gamma-L-Glutamyl-L-cysteine + Glycine <=> ADP + Orthophosphate + Glutathione (R00497, EC 6.3.2.3). Catalysed by glutathione synthase: 136034555, 136034692.

## Heme biosynthesis, plants and bacteria, glutamate => heme (module M00121, partly present)
1) L-Glutamate => L-Glutamyl-tRNA(Glu). tRNA(Glu) + L-Glutamate + ATP <=> L-Glutamyl-tRNA(Glu) + Diphosphate + AMP (R05578, EC 6.1.1.17). Catalysed by glutamyl-tRNA synthetase: GluRS-m (136029517); bifunctional glutamyl/prolyl-tRNA synthetase: 136028731.
2) L-Glutamyl-tRNA(Glu) => (S)-4-Amino-5-oxopentanoate. Reaction R04109.
3) (S)-4-Amino-5-oxopentanoate => 5-Aminolevulinate. Reaction R02272.
4) 5-Aminolevulinate => Porphobilinogen. 2 5-Aminolevulinate <=> Porphobilinogen + 2 H2O (R00036, EC 4.2.1.24). Catalysed by porphobilinogen synthase: 136031142.
5) Porphobilinogen => Hydroxymethylbilane. 4 Porphobilinogen + H2O <=> Hydroxymethylbilane + 4 Ammonia (R00084, EC 2.5.1.61). Catalysed by hydroxymethylbilane synthase: l(3)02640 (136036022).
6) Hydroxymethylbilane => Uroporphyrinogen III. Hydroxymethylbilane <=> Uroporphyrinogen III + H2O (R03165, EC 4.2.1.75). Catalysed by uroporphyrinogen-III synthase: 136026561.
7) Uroporphyrinogen III => Coproporphyrinogen III. Uroporphyrinogen III <=> Coproporphyrinogen III + 4 CO2 (R03197, EC 4.1.1.37). Catalysed by uroporphyrinogen decarboxylase: Urod (136030648).
8) Coproporphyrinogen III => Protoporphyrinogen IX. Coproporphyrinogen III + Oxygen <=> Protoporphyrinogen IX + 2 CO2 + 2 H2O (R03220, EC 1.3.3.3). Catalysed by coproporphyrinogen III oxidase: Coprox (136031236).
9) Protoporphyrinogen IX => Protoporphyrin. Reaction R03222 or R09489 or R12605.
10) Protoporphyrin => Heme. Protoporphyrin + Fe2+ <=> Heme + 2 H+ (R00310, EC 4.98.1.1). Catalysed by protoporphyrin/coproporphyrin ferrochelatase: FeCH (136033542), 136043296.

## NAD biosynthesis, tryptophan => quinolinate => NAD (module M00912, partly present)
1) L-Tryptophan => L-Formylkynurenine. L-Tryptophan + Oxygen <=> L-Formylkynurenine (R00678, EC 1.13.11.11). Catalysed by tryptophan 2,3-dioxygenase: vermilion (136040130).
2) L-Formylkynurenine => L-Kynurenine. L-Formylkynurenine + H2O <=> Formate + L-Kynurenine (R01959, EC 3.5.1.9). Catalysed by arylformamidase: 136030836, 136031463.
3) L-Kynurenine => 3-Hydroxy-L-kynurenine. L-Kynurenine + Oxygen + NADPH + H+ <=> 3-Hydroxy-L-kynurenine + NADP+ + H2O (R01960, EC 1.14.13.9). Catalysed by kynurenine 3-monooxygenase: 136026374, 136027491, 136027500.
4) 3-Hydroxy-L-kynurenine => 3-Hydroxyanthranilate. 3-Hydroxy-L-kynurenine + H2O <=> 3-Hydroxyanthranilate + L-Alanine (R02668, EC 3.7.1.3). Catalysed by kynureninase: 136032556, 136032861.
5) 3-Hydroxyanthranilate => 2-Amino-3-carboxymuconate semialdehyde. 3-Hydroxyanthranilate + Oxygen <=> 2-Amino-3-carboxymuconate semialdehyde (R02665, EC 1.13.11.6). Catalysed by 3-hydroxyanthranilate 3,4-dioxygenase: 136029111, 136030073, 136030857, 136030858, 136030860, 136030862.
6) 2-Amino-3-carboxymuconate semialdehyde => Quinolinate. Quinolinate + H2O <=> 2-Amino-3-carboxymuconate semialdehyde (R04293). Non-enzymatic.
7) Quinolinate => Nicotinate D-ribonucleotide. Reaction R03348.
8) Nicotinate D-ribonucleotide => Deamino-NAD+. ATP + Nicotinate D-ribonucleotide <=> Diphosphate + Deamino-NAD+ (R03005, EC 2.7.7.1, 2.7.7.18). Catalysed by nicotinamide mononucleotide adenylyltransferase: 136039069.
9) Deamino-NAD+ => NAD+. ATP + Deamino-NAD+ + L-Glutamine + H2O <=> AMP + Diphosphate + NAD+ + L-Glutamate (R00257, EC 6.3.5.1). Catalysed by NAD+ synthase (glutamine-hydrolysing): Nadsyn (136031792), 136043204.

## De novo pyrimidine biosynthesis, glutamine (+ PRPP) => UMP (module M00051, partly present)
1) L-Glutamine => Carbamoyl phosphate. 2 ATP + L-Glutamine + HCO3- + H2O <=> 2 ADP + Orthophosphate + L-Glutamate + Carbamoyl phosphate (R00575, EC 6.3.5.5). Catalysed by carbamoyl-phosphate synthase / aspartate carbamoyltransferase / dihydroorotase: rudimentary (136033939).
2) Carbamoyl phosphate => N-Carbamoyl-L-aspartate. Carbamoyl phosphate + L-Aspartate <=> Orthophosphate + N-Carbamoyl-L-aspartate (R01397, EC 2.1.3.2). Catalysed by carbamoyl-phosphate synthase / aspartate carbamoyltransferase / dihydroorotase: rudimentary.
3) N-Carbamoyl-L-aspartate => (S)-Dihydroorotate. (S)-Dihydroorotate + H2O <=> N-Carbamoyl-L-aspartate (R01993, EC 3.5.2.3). Catalysed by carbamoyl-phosphate synthase / aspartate carbamoyltransferase / dihydroorotase: rudimentary.
4) (S)-Dihydroorotate => Orotate. (S)-Dihydroorotate + Quinone <=> Orotate + Hydroquinone (R01868, EC 1.3.5.2). Catalysed by dihydroorotate dehydrogenase: Dhod (136043988).
5) Orotate + 5-Phospho-alpha-D-ribose 1-diphosphate => Orotidine 5'-phosphate. Orotidine 5'-phosphate + Diphosphate <=> Orotate + 5-Phospho-alpha-D-ribose 1-diphosphate (R01870, EC 2.4.2.10). Catalysed by uridine monophosphate synthetase: r-l (136040205).
6) Orotidine 5'-phosphate => UMP. Orotidine 5'-phosphate <=> UMP + CO2 (R00965, EC 4.1.1.23). Catalysed by uridine monophosphate synthetase: r-l.

## Ascorbate biosynthesis, animals, glucose-1P => ascorbate (module M00129, partly present)
1) D-Glucose 1-phosphate => UDP-glucose. UTP + D-Glucose 1-phosphate <=> Diphosphate + UDP-glucose (R00289, EC 2.7.7.9). Catalysed by UTP--glucose-1-phosphate uridylyltransferase: 136027846, 136028164, 136028627, 136029311, 136029314.
2) UDP-glucose => UDP-glucuronate. UDP-glucose + H2O + 2 NAD+ <=> UDP-glucuronate + 2 NADH + 2 H+ (R00286, EC 1.1.1.22). Catalysed by UDPglucose 6-dehydrogenase: sgl (136025172).
3) UDP-glucuronate => beta-D-Glucuronoside. UDP-glucuronate + ROH <=> UDP + beta-D-Glucuronoside (R01383, EC 2.4.1.17). Catalysed by glucuronosyltransferase: 136035340.
4) beta-D-Glucuronoside => D-Glucuronate. H2O + beta-D-Glucuronoside <=> D-Glucuronate + Alcohol (R01478, EC 3.2.1.31). Catalysed by beta-glucuronidase: 136037070.
5) D-Glucuronate => L-Gulonate. L-Gulonate + NADP+ <=> D-Glucuronate + NADPH + H+ (R01481, EC 1.1.1.2). Catalysed by alcohol dehydrogenase (NADP+): 136028733, 136028990.
6) L-Gulonate => L-Gulono-1,4-lactone. Reaction R02933.
7) L-Gulono-1,4-lactone => Ascorbate. Reaction R03184 then R00647 or R10053.

## NAD biosynthesis, aspartate => quinolinate => NAD (module M00115, partly present)
1) L-Aspartate => Iminoaspartate. L-Aspartate + NAD+ <=> Iminoaspartate + NADH + H+ (R07410, EC 1.4.1.21). Catalysed by aspartate dehydrogenase: 136039865, 136039869. Alternatively: L-Aspartate + NADP+ <=> Iminoaspartate + NADPH + H+ (R07407, EC 1.4.1.21). Catalysed by aspartate dehydrogenase: 136039865, 136039869.
2) Iminoaspartate => Quinolinate. Reaction R04292.
3) Quinolinate => Nicotinate D-ribonucleotide. Reaction R03348.
4) Nicotinate D-ribonucleotide => Deamino-NAD+. Reaction R03005 (136039069), as in step 8 of module M00912.
5) Deamino-NAD+ => NAD+. Reaction R00257 (Nadsyn, 136043204), as in step 9 of module M00912.

## Lipoic acid biosynthesis, plants and bacteria, octanoyl-ACP => dihydrolipoyl-E2/H (module M00881, partly present)
1) Octanoyl-[acp] => [Lipoyl-carrier protein E2]-N6-octanoyl-L-lysine. Octanoyl-[acp] + Lipoyl-carrier protein E2 <=> [Lipoyl-carrier protein E2]-N6-octanoyl-L-lysine + Acyl-carrier protein (R12427, EC 2.3.1.181). Catalysed by lipoyltransferase 1: Lipt1.
2) [Lipoyl-carrier protein E2]-N6-octanoyl-L-lysine => Enzyme N6-(dihydrolipoyl)lysine. [Lipoyl-carrier protein E2]-N6-octanoyl-L-lysine + [Fe-S] cluster scaffold protein carrying a [4Fe-4S]2+ cluster + 2 S-Adenosyl-L-methionine + 2 Reduced [2Fe-2S] ferredoxin + 8 H+ <=> Enzyme N6-(dihydrolipoyl)lysine + [Fe-S] cluster scaffold protein + 2 Hydrogen sulfide + 4 Fe2+ + 2 L-Methionine + 2 5'-Deoxyadenosine + 2 Oxidized [2Fe-2S] ferredoxin (R12423, EC 2.8.1.8). Catalysed by lipoyl synthase: Las.
3) From the substrate of step 1: Octanoyl-[acp] => [Glycine cleavage system H]-N6-octanoyl-L-lysine. Reaction R12428 (Lipt2), as in step 1 of module M00883.
4) [Glycine cleavage system H]-N6-octanoyl-L-lysine => Dihydrolipoylprotein. Reaction R12424 (Las), as in step 2 of module M00883.

## Molybdenum cofactor biosynthesis, GTP => molybdenum cofactor (module M00880, partly present)
1) GTP => (8S)-3',8-Cyclo-7,8-dihydroguanosine 5'-triphosphate. GTP + S-Adenosyl-L-methionine + Reduced acceptor <=> (8S)-3',8-Cyclo-7,8-dihydroguanosine 5'-triphosphate + 5'-Deoxyadenosine + L-Methionine + Acceptor (R09394, EC 4.1.99.22). Catalysed by GTP 3',8-cyclase / cyclic pyranopterin monophosphate synthase: Mocs1 (136026878).
2) (8S)-3',8-Cyclo-7,8-dihydroguanosine 5'-triphosphate => Precursor Z. (8S)-3',8-Cyclo-7,8-dihydroguanosine 5'-triphosphate + H2O <=> Precursor Z + Diphosphate (R11372, EC 4.6.1.17). Catalysed by GTP 3',8-cyclase / cyclic pyranopterin monophosphate synthase: Mocs1.
3) Precursor Z => Molybdopterin. Reaction R09395.
4) Molybdopterin => Adenylated molybdopterin. ATP + Molybdopterin <=> Diphosphate + Adenylated molybdopterin (R09726, EC 2.7.7.75). Catalysed by gephyrin: cin (136033220).
5) Adenylated molybdopterin => Molybdoenzyme molybdenum cofactor. Adenylated molybdopterin + Molybdate <=> Molybdoenzyme molybdenum cofactor + AMP + H2O (R09735, EC 2.10.1.1). Catalysed by gephyrin: cin.

## Further reactions
Malonyl-[acp] methyl ester => 3-Ketoglutaryl-[acp] methyl ester. Malonyl-[acp] methyl ester + Malonyl-[acyl-carrier protein] <=> 3-Ketoglutaryl-[acp] methyl ester + CO2 + Acyl-carrier protein (R10115, EC 2.3.1.179). Catalysed by 3-oxoacyl-[acyl-carrier-protein] synthase II: 136028193, 136028194.
3-Hydroxyglutaryl-[acp] methyl ester => Enoylglutaryl-[acp] methyl ester. 3-Hydroxyglutaryl-[acp] methyl ester <=> Enoylglutaryl-[acp] methyl ester + H2O (R10117, EC 4.2.1.59). Catalysed by 3-hydroxyacyl-[acyl-carrier-protein] dehydratase: 136043302.
Glutaryl-[acp] methyl ester => 3-Ketopimeloyl-[acp] methyl ester. Glutaryl-[acp] methyl ester + Malonyl-[acyl-carrier protein] <=> 3-Ketopimeloyl-[acp] methyl ester + CO2 + Acyl-carrier protein (R10119, EC 2.3.1.179). Catalysed by 3-oxoacyl-[acyl-carrier-protein] synthase II: 136028193, 136028194.
3-Hydroxypimeloyl-[acp] methyl ester => Enoylpimeloyl-[acp] methyl ester. 3-Hydroxypimeloyl-[acp] methyl ester <=> Enoylpimeloyl-[acp] methyl ester + H2O (R10121, EC 4.2.1.59). Catalysed by 3-hydroxyacyl-[acyl-carrier-protein] dehydratase: 136043302.
Riboflavin => FMN. ATP + Riboflavin <=> ADP + FMN (R00549, EC 2.7.1.26). Catalysed by riboflavin kinase: Rfk (136030995).
FMN => FAD. ATP + FMN <=> Diphosphate + FAD (R00161, EC 2.7.7.2). Catalysed by FAD synthetase: 136043811.
Cob(II)yrinate a,c diamide => Adenosyl cobyrinate a,c diamide. 2 ATP + 2 Cob(II)yrinate a,c diamide + [Reduced NADPH---hemoprotein reductase] <=> 2 Triphosphate + 2 Adenosyl cobyrinate a,c diamide + [Oxidized NADPH---hemoprotein reductase] (R12184, EC 2.5.1.17). Catalysed by cob(I)alamin adenosyltransferase: 136028705.
Coproporphyrin III => Fe-coproporphyrin III. Fe-coproporphyrin III + 2 H+ <=> Coproporphyrin III + Fe2+ (R11329, EC 4.99.1.9). Catalysed by protoporphyrin/coproporphyrin ferrochelatase: FeCH, 136043296.
D-Fructose 6-phosphate => D-Mannose 6-phosphate. D-Mannose 6-phosphate <=> D-Fructose 6-phosphate (R00772, EC 5.3.1.8). Catalysed by mannose-6-phosphate isomerase: Mpi (136039909).
D-Mannose 6-phosphate <=> D-Mannose 1-phosphate (R01818, EC 5.4.2.8). Catalysed by phosphomannomutase: Pmm2 (136026078).
D-Mannose 1-phosphate => GDP-mannose. GTP + D-Mannose 1-phosphate <=> Diphosphate + GDP-mannose (R00885, EC 2.7.7.13). Catalysed by mannose-1-phosphate guanylyltransferase: Gmppa (136028182), Gmppb (136040651).
Glycine => 5-Aminolevulinate. Succinyl-CoA + Glycine <=> 5-Aminolevulinate + CoA + CO2 (R00830, EC 2.3.1.37). Catalysed by 5-aminolevulinate synthase: Alas (136031345).
Dihydropteroate => Dihydrofolate. ATP + Dihydropteroate + L-Glutamate <=> ADP + Orthophosphate + Dihydrofolate (R02237, EC 6.3.2.17). Catalysed by folylpolyglutamate synthase: 136037003.
Dihydrofolate <=> Tetrahydrofolate. Tetrahydrofolate + NAD+ <=> Dihydrofolate + NADH + H+ (R00936, EC 1.5.1.3). Catalysed by dihydrofolate reductase: Dhfr (136037311).
Dihydrofolate <=> Tetrahydrofolate. Tetrahydrofolate + NADP+ <=> Dihydrofolate + NADPH + H+ (R00939, EC 1.5.1.3). Catalysed by dihydrofolate reductase: Dhfr.
Pyridoxine phosphate => Pyridoxal phosphate. Pyridoxine phosphate + Oxygen <=> Hydrogen peroxide + Pyridoxal phosphate (R00278, EC 1.4.3.5). Catalysed by pyridoxamine 5'-phosphate oxidase: 136028969.
Thiamin monophosphate => Thiamine. Thiamin monophosphate + H2O <=> Thiamine + Orthophosphate (R02135, EC 3.1.3.1). Catalysed by alkaline phosphatase: 136027553, 136027627, 136027781, 136031994, 136038143.
Thiamine => Thiamin diphosphate. ATP + Thiamine <=> AMP + Thiamin diphosphate (R00619, EC 2.7.6.2). Catalysed by thiamine pyrophosphokinase: 136032651, 136036612.
L-Valine <=> 3-Methyl-2-oxobutanoic acid. L-Valine + 2-Oxoglutarate <=> 3-Methyl-2-oxobutanoic acid + L-Glutamate (R01214, EC 2.6.1.42). Catalysed by branched-chain amino acid aminotransferase: Bcat (136025152).
3-Aminopropanal => beta-Alanine. 3-Aminopropanal + NAD+ + H2O <=> beta-Alanine + NADH + H+ (R00904, EC 1.2.1.3). Catalysed by aldehyde dehydrogenase (NAD+): Aldh (136031100), Aldh-III (136032998), 136036318, 136041284, 136041305.
7,8-Dihydroneopterin 3'-triphosphate => 7,8-Dihydroneopterin. 7,8-Dihydroneopterin 3'-triphosphate + 3 H2O <=> 7,8-Dihydroneopterin + 3 Orthophosphate (R04620, EC 3.1.3.1). Catalysed by alkaline phosphatase: 136027553, 136027627, 136027781, 136031994, 136038143.
Vitamin K1 epoxide => Phylloquinone. Phylloquinone + Oxidized dithiothreitol + H2O <=> Vitamin K1 epoxide + Dithiothreitol (R03511, EC 1.17.4.4). Catalysed by vitamin-K-epoxide reductase (warfarin-sensitive): Vkor (136033765).
Heme => Heme O. Heme + H2O + trans,trans-Farnesyl diphosphate <=> Heme O + Diphosphate (R07411, EC 2.5.1.141). Catalysed by heme o synthase: 136027016, 136027019.
Heme O => Heme A. Heme O + H2O + 2 Acceptor <=> Heme A + 2 Reduced acceptor (R07412, EC 1.17.99.9). Catalysed by heme a synthase: 136024920.
GTP => 7,8-Dihydroneopterin 3'-triphosphate. GTP + H2O <=> 7,8-Dihydroneopterin 3'-triphosphate + Formate (R00424, EC 3.5.4.16). Catalysed by GTP cyclohydrolase IA: 136031203, Pu (136032166).
7,8-Dihydroneopterin 3'-triphosphate => 6-Pyruvoyltetrahydropterin. 7,8-Dihydroneopterin 3'-triphosphate <=> 6-Pyruvoyltetrahydropterin + Triphosphate (R04286, EC 4.2.3.12). Catalysed by 6-pyruvoyltetrahydropterin/6-carboxytetrahydropterin synthase: purple (136035496).
6-Pyruvoyltetrahydropterin => Tetrahydrobiopterin. Tetrahydrobiopterin + 2 NADP+ <=> 6-Pyruvoyltetrahydropterin + 2 NADPH + 2 H+ (R08208, EC 1.1.1.153). Catalysed by sepiapterin reductase: 136027071.
2,3-Epoxymenaquinone => Menaquinone. 2,3-Epoxymenaquinone + Dithiothreitol <=> Menaquinone + Oxidized dithiothreitol + H2O (R09992, EC 1.17.4.4). Catalysed by vitamin-K-epoxide reductase (warfarin-sensitive): Vkor.
NAD+ => NADP+. ATP + NAD+ <=> ADP + NADP+ (R00104, EC 2.7.1.23). Catalysed by NAD+ kinase: Nadk2 (136038004), 136041771.
Dihydrofolate <=> Folate. Dihydrofolate + NAD+ <=> Folate + NADH + H+ (R02235, EC 1.5.1.3). Catalysed by dihydrofolate reductase: Dhfr.
Folate => Tetrahydrofolate. Tetrahydrofolate + 2 NAD+ <=> Folate + 2 NADH + 2 H+ (R00937, EC 1.5.1.3). Catalysed by dihydrofolate reductase: Dhfr.
Tetrahydrofolate <=> THF-L-glutamate. ATP + Tetrahydrofolate + L-Glutamate <=> ADP + Orthophosphate + THF-L-glutamate (R00942, EC 6.3.2.17). Catalysed by folylpolyglutamate synthase: 136037003.
Folate => Tetrahydrofolate. Tetrahydrofolate + 2 NADP+ <=> Folate + 2 NADPH + 2 H+ (R00940, EC 1.5.1.3). Catalysed by dihydrofolate reductase: Dhfr.
Dihydrofolate <=> Folate. Dihydrofolate + NADP+ <=> Folate + NADPH + H+ (R02236, EC 1.5.1.3). Catalysed by dihydrofolate reductase: Dhfr.
Enzyme N6-(dihydrolipoyl)lysine <=> Enzyme N6-(lipoyl)lysine. Enzyme N6-(dihydrolipoyl)lysine + NAD+ <=> Enzyme N6-(lipoyl)lysine + NADH + H+ (R07618, EC 1.8.1.4). Catalysed by dihydrolipoyl dehydrogenase: 136033182.
Pyridoxal <=> Pyridoxal phosphate. Pyridoxal phosphate + H2O <=> Pyridoxal + Orthophosphate (R00173, EC 3.1.3.74). Catalysed by pyridoxal phosphate phosphatase PHOSPHO2: 136033790.
Pyridoxal <=> Pyridoxal phosphate. ATP + Pyridoxal <=> ADP + Pyridoxal phosphate (R00174, EC 2.7.1.35). Catalysed by pyridoxine kinase: 136037841.
L-Methionine => S-Adenosyl-L-methionine. Orthophosphate + Diphosphate + S-Adenosyl-L-methionine <=> ATP + L-Methionine + H2O (R00177, EC 2.5.1.6). Catalysed by S-adenosylmethionine synthetase: 136038791, 136040579, 136041113, 136041444.
Nicotinate => Nicotinate D-ribonucleotide. Nicotinate D-ribonucleotide + Diphosphate + ADP + Orthophosphate <=> Nicotinate + 5-Phospho-alpha-D-ribose 1-diphosphate + ATP + H2O + H+ (R01724, EC 6.3.4.21). Catalysed by nicotinate phosphoribosyltransferase: Naprt (136035169).
Cob(I)alamin => Cobamide coenzyme. ATP + Cob(I)alamin <=> Triphosphate + Cobamide coenzyme (R01492, EC 2.5.1.17). Catalysed by cob(I)alamin adenosyltransferase: 136028705.
Pyridoxine <=> Pyridoxine phosphate. ATP + Pyridoxine <=> ADP + Pyridoxine phosphate (R01909, EC 2.7.1.35). Catalysed by pyridoxine kinase: 136037841.
Pyridoxine <=> Pyridoxine phosphate. Pyridoxine + Orthophosphate <=> Pyridoxine phosphate + H2O (R01911, EC 3.1.3.74). Catalysed by pyridoxal phosphate phosphatase PHOSPHO2: 136033790.
Retinol <=> Retinal. Retinol + NAD+ <=> Retinal + NADH + H+ (R02124, EC 1.1.1.105). Catalysed by all-trans-retinol dehydrogenase (NAD+): 136031777, 136041243, 136041254.
3-(4-Hydroxyphenyl)pyruvate => Homogentisate. 3-(4-Hydroxyphenyl)pyruvate + Oxygen <=> Homogentisate + CO2 (R02521, EC 1.13.11.27). Catalysed by 4-hydroxyphenylpyruvate dioxygenase: 136033710.
L-Cysteine => [Enzyme]-S-sulfanylcysteine. [Enzyme]-cysteine + L-Cysteine <=> [Enzyme]-S-sulfanylcysteine + L-Alanine (R07460, EC 2.8.1.7). Catalysed by cysteine desulfurase: 136034365.
Retinol <=> Retinal. Retinol + NADP+ <=> Retinal + NADPH + H+ (R08379, EC 1.1.1.300). Catalysed by retinol dehydrogenase 12: 136026417, 136029904, 136030305.
7,8-Dihydrobiopterin => Tetrahydrobiopterin. Tetrahydrobiopterin + NADP+ <=> 7,8-Dihydrobiopterin + NADPH + H+ (R11765, EC 1.5.1.3). Catalysed by dihydrofolate reductase: Dhfr.
THF-polyglutamate <=> THF-polyglutamate. ATP + THF-polyglutamate(n) + L-Glutamate <=> ADP + Orthophosphate + THF-polyglutamate(n+1) (R04241, EC 6.3.2.17). Catalysed by folylpolyglutamate synthase: 136037003.
THF-polyglutamate => Tetrahydrofolate. THF-polyglutamate + (n-1) H2O <=> Tetrahydrofolate + (n-1) L-Glutamate (R04242, EC 3.4.19.9). Catalysed by gamma-glutamyl hydrolase: 136039526.

## Modules complete in this genome
Ubiquinone biosynthesis, eukaryotes, 4-hydroxybenzoate + polyprenyl-PP => ubiquinone (M00128)
Adenine ribonucleotide biosynthesis, IMP => ADP,ATP (M00049)
Pyrimidine ribonucleotide biosynthesis, UMP => UDP/UTP,CDP/CTP (M00052)
C1-unit interconversion, eukaryotes (M00141)
Glutathione biosynthesis, glutamate => glutathione (M00118)
Coenzyme A biosynthesis, pantothenate => CoA (M00120)
Tetrahydrobiopterin biosynthesis, GTP => BH4 (M00842)
Lipoic acid biosynthesis, eukaryotes, octanoyl-ACP => dihydrolipoyl-H (M00882)
Lipoic acid biosynthesis, animals and bacteria, octanoyl-ACP => dihydrolipoyl-H => dihydrolipoyl-E2 (M00883)
